# Inositol phosphate metabolism - Halomonas sp. 'Soap Lake #7'
KEGG pathway haso00562
Organism: Halomonas sp. 'Soap Lake #7' (Prokaryotes > Bacteria > other Gammaproteobacteria > Halomonas)
The steps and any description are KEGG's general ones. This genome's genes are matched to them by orthology.
Only part of this genome's gene assignments is listed here.
Class: Metabolism > Carbohydrate metabolism

Reactions
- 1D-myo-Inositol 3-phosphate => myo-Inositol. 1D-myo-Inositol 3-phosphate + H2O <=> myo-Inositol + Orthophosphate (R01187, EC 3.1.3.25). Catalysed by myo-inositol-1(or 4)-monophosphatase: B2G49_01290, B2G49_06850, B2G49_13290.
- Inositol 1-phosphate => myo-Inositol. Inositol 1-phosphate + H2O <=> myo-Inositol + Orthophosphate (R01185, EC 3.1.3.25). Catalysed by myo-inositol-1(or 4)-monophosphatase: B2G49_01290, B2G49_06850, B2G49_13290.
- myo-Inositol <=> 2,4,6/3,5-Pentahydroxycyclohexanone. myo-Inositol + NAD+ <=> 2,4,6/3,5-Pentahydroxycyclohexanone + NADH + H+ (R01183, EC 1.1.1.18). Catalysed by myo-inositol 2-dehydrogenase / D-chiro-inositol 1-dehydrogenase: B2G49_15950.
- 2,4,6/3,5-Pentahydroxycyclohexanone <=> 3D-3,5/4-Trihydroxycyclohexane-1,2-dione. 2,4,6/3,5-Pentahydroxycyclohexanone <=> 3D-3,5/4-Trihydroxycyclohexane-1,2-dione + H2O (R02782, EC 4.2.1.44). Catalysed by inosose dehydratase: B2G49_15915.
- 3D-3,5/4-Trihydroxycyclohexane-1,2-dione => 5-Deoxy-D-glucuronate. 3D-3,5/4-Trihydroxycyclohexane-1,2-dione + H2O <=> 5-Deoxy-D-glucuronate (R08603, EC 3.7.1.22). Catalysed by 3D-(3,5/4)-trihydroxycyclohexane-1,2-dione acylhydrolase (decyclizing): B2G49_15920.
- 5-Deoxy-D-glucuronate <=> 2-Deoxy-5-keto-D-gluconic acid (R08503, EC 5.3.1.30). Catalysed by 5-deoxy-glucuronate isomerase: B2G49_15955.
- 2-Deoxy-5-keto-D-gluconic acid => 2-Deoxy-5-keto-D-gluconic acid 6-phosphate. 2-Deoxy-5-keto-D-gluconic acid + ATP <=> 2-Deoxy-5-keto-D-gluconic acid 6-phosphate + ADP (R05661, EC 2.7.1.92). Catalysed by 5-dehydro-2-deoxygluconokinase: B2G49_15925.
- 3-Oxopropanoate => Acetyl-CoA. 3-Oxopropanoate + CoA + NAD+ <=> Acetyl-CoA + CO2 + NADH + H+ (R00705, EC 1.2.1.18, 1.2.1.27). Catalysed by malonate-semialdehyde dehydrogenase (acetylating) / methylmalonate-semialdehyde dehydrogenase: B2G49_02465, B2G49_11880, B2G49_15145.
- 3-Oxopropanoate => Acetyl-CoA. 3-Oxopropanoate + CoA + NADP+ <=> Acetyl-CoA + CO2 + NADPH + H+ (R00706, EC 1.2.1.18). Catalysed by malonate-semialdehyde dehydrogenase (acetylating) / methylmalonate-semialdehyde dehydrogenase: B2G49_02465, B2G49_11880, B2G49_15145.
- Glycerone phosphate => D-Glyceraldehyde 3-phosphate. D-Glyceraldehyde 3-phosphate <=> Glycerone phosphate (R01015, EC 5.3.1.1). Catalysed by triosephosphate isomerase (TIM): B2G49_20915.
- myo-Inositol 4-phosphate => myo-Inositol. myo-Inositol 4-phosphate + H2O <=> myo-Inositol + Orthophosphate (R01186, EC 3.1.3.25). Catalysed by myo-inositol-1(or 4)-monophosphatase: B2G49_01290, B2G49_06850, B2G49_13290.
- 1D-chiro-Inositol <=> 1-Keto-D-chiro-inositol. 1D-chiro-Inositol + NAD+ <=> 1-Keto-D-chiro-inositol + NADH + H+ (R09951, EC 1.1.1.369). Catalysed by myo-inositol 2-dehydrogenase / D-chiro-inositol 1-dehydrogenase: B2G49_15950.
